One subsystem of yeast_merged (molecular-systems-biology/thermo-flux), a genome-scale metabolic model of an organism or community that the file does not name: 13 reactions.
The model file names no subsystems; reactions are grouped by the subsystem or pathway that their identifiers have in BiGG, VMH, KEGG or MetaCyc, so a group may be only a fragment of its pathway.

1. Enolase, EC 4.2.1.11
   D-Glycerate 2-phosphate <-> H2O + Phosphoenolpyruvate  (cytosol)

2. Pyruvate kinase, EC 2.7.1.40
   ADP C10H12N5O10P2 + Phosphoenolpyruvate <-> ATP C10H12N5O13P3 + Pyruvate  (cytosol)

3. Pyruvate dehydrogenase, EC 1.2.1, 1.2.1.51, 1.2.4.1
   CoA + H2O + NAD+ + Pyruvate <-> Acetyl-CoA + Bicarbonate + NADH  (mitochondrion)

4. Hexokinase (D-glucose:ATP), EC 2.7.1.1, 2.7.1.2
   ATP C10H12N5O13P3 + glc-D <-> ADP C10H12N5O10P2 + D-Glucose 6-phosphate  (cytosol)

5. Glucose-6-phosphate isomerase, EC 5.3.1.9
   D-Glucose 6-phosphate <-> D-Fructose 6-phosphate  (cytosol)

6. Fructose-bisphosphatase, EC 3.1.3.11
   D-Fructose 1,6-bisphosphate + H2O <-> D-Fructose 6-phosphate + Phosphate  (cytosol)

7. Phosphofructokinase, EC 2.7.1.11
   ATP C10H12N5O13P3 + D-Fructose 6-phosphate <-> ADP C10H12N5O10P2 + D-Fructose 1,6-bisphosphate  (cytosol)

8. Fructose-bisphosphate aldolase, EC 4.1.2.13
   D-Fructose 1,6-bisphosphate <-> Dihydroxyacetone phosphate + Glyceraldehyde 3-phosphate  (cytosol)

9. Triose-phosphate isomerase, EC 5.3.1.1
   Dihydroxyacetone phosphate <-> Glyceraldehyde 3-phosphate  (cytosol)

10. Glyceraldehyde-3-phosphate dehydrogenase, EC 1.2.1.12, 1.2.1.59
   Glyceraldehyde 3-phosphate + NAD+ + Phosphate <-> 3-Phospho-D-glyceroyl phosphate + NADH  (cytosol)

11. Phosphoglycerate kinase, EC 2.7.2.3
   3-Phospho-D-glycerate + ATP C10H12N5O13P3 <-> 3-Phospho-D-glyceroyl phosphate + ADP C10H12N5O10P2  (cytosol)

12. Phosphoglycerate mutase, EC 5.4.2.1, 5.4.2.11, 5.4.2.12
   D-Glycerate 2-phosphate <-> 3-Phospho-D-glycerate  (cytosol)

13. Aldehyde dehydrogenase  acetylaldehyde  NAD   mitochondrial, EC 1.2.1.3, 1.2.1.5
   Acetaldehyde + H2O + NAD+ <-> Acetate + NADH  (mitochondrion)

Subsystem: Glycolysis / Gluconeogenesis